82135.84 (emmamglass/bacterialvaginosis_interactions): Streptomycin biosynthesis
Organism: Fannyhessea vaginae
5 reactions and 7 genes.
The model file names no subsystems; reactions are grouped by the subsystem or pathway that their identifiers have in BiGG, VMH, KEGG or MetaCyc, so a group may be only a fragment of its pathway.
The model names genes by KEGG entries, such as bum:AXG89_10380. These are probably homologs, not this organism's own genes.

reaction | equation | compartment | EC | gene rule | PMID
Hexokinase | ATP + D-Glucose <=> ADP + H+ + D-glucose-6-phosphate | cytosol | 2.7.1.1, 2.7.1.2 | bum:AXG89_10380 or mtim:DIR46_18485 or rgu:A4W93_04245 | -
Dttp:Alpha-D-Glucose-1-Phosphate Thymidylyltransferase | TTP + Glucose-1-phosphate <=> PPi + dTDPglucose | cytosol | 2.7.7.24 | ols:Olsu_0598 | -
Dtdp-Glucose 4,6-Dehydratase | dTDPglucose => dTDP-4-oxo-6-deoxy-D-glucose + H2O | cytosol | 4.2.1.46 | eyy:EGYY_09220 | -
dTDP-4-dehydro-6-deoxy-D-glucose 3,5-epimerase | dTDP-4-oxo-6-deoxy-D-glucose <=> dTDP-4-oxo-L-rhamnose | cytosol | 5.1.3.13 | ddt:AAY81_04505 | -
Dtdp-4-Dehydrorhamnose Reductase | dTDP-4-oxo-L-rhamnose + NADPH + H+ <=> dTDP-rhamnose + NADP | cytosol | 1.1.1.133 | apv:Apar_1006 | -

Genes: eyy:EGYY_09220, bum:AXG89_10380, mtim:DIR46_18485, rgu:A4W93_04245, apv:Apar_1006, ols:Olsu_0598, ddt:AAY81_04505